Fructose and mannose metabolism in Methylorubrum populi BJ001
Subsystem of KBase model GCF_000019945.1, a genome-scale metabolic model of Methylorubrum populi BJ001. It holds 5 reactions and 8 genes.
The model file names no subsystems; reactions are grouped by the subsystem or pathway that their identifiers have in BiGG, VMH, KEGG or MetaCyc, so a group may be only a fragment of its pathway.

1. ATP:D-fructose-1-phosphate 6-phosphotransferase (rxn01492_c0), EC 2.7.1.56
   ATP + D-fructose-1-phosphate <=> ADP + H+ + D-fructose-1,6-bisphosphate  (cytosol)
   Genes: pfkB
   KEGG R02071

2. D-Fructose 1-phosphate D-glyceraldehyde-3-phosphate-lyase (rxn01870_c0), EC 4.1.2.13
   D-fructose-1-phosphate <=> Glycerone-phosphate + D-Glyceraldehyde  (cytosol)
   Genes: fba
   KEGG R02568

3. GDP-L-fucose:NADP+ 4-oxidoreductase (3,5-epimerizing) (rxn03962_c0), EC 1.1.1.271
   NADP + GDP-L-fucose <=> NADPH + H+ + GDP-4-dehydro-D-rhamnose  (cytosol)
   Genes: fcl
   KEGG R05692

4. D-Mannose 6-phosphate 1,6-phosphomutase (rxn01329_c0), EC 5.4.2.8
   D-mannose-6-phosphate <=> D-Mannose1-phosphate  (cytosol)
   Genes: MPOP_RS17660 and MPOP_RS22765
   KEGG R01818

5. GDP:D-mannose-1-phosphate guanylyltransferase (rxn00640_c0), EC 2.7.7.22
   GDP + D-Mannose1-phosphate <=> Phosphate + GDP-mannose  (cytosol)
   Genes: MPOP_RS26375 and MPOP_RS22815 and MPOP_RS17650
   KEGG R00883